Reactions with no subsystem in Pseudonocardia dioxanivorans (strain ATCC 55486 / DSM 44775 / JCM 13855 / CB1190) (part 2 of 10)
Subsystem of Path2Models BMID000000141420, a genome-scale metabolic model of Pseudonocardia dioxanivorans (strain ATCC 55486 / DSM 44775 / JCM 13855 / CB1190). It holds 1032 reactions and 1301 genes.

reaction | equation | compartment | EC | gene rule | PMID
MNXR20969_i | H(+) + a 3-oxo-cis-Δ9-hexadecenoyl-[acp] + NADPH ⇌ a 3R-hydroxy cis Δ9-hexadecenoyl-[acp] + NADP(+) | intracellular | 1.1.1.100 | MetaCyc_GHMF_6827_MONOMER or MetaCyc_GHMF_163_MONOMER or MetaCyc_GHMF_223_MONOMER or MetaCyc_GHMF_512_MONOMER or MetaCyc_GHMF_532_MONOMER or MetaCyc_GHMF_555_MONOMER or MetaCyc_GHMF_1190_MONOMER or MetaCyc_GHMF_1381_MONOMER or MetaCyc_GHMF_1385_MONOMER or MetaCyc_GHMF_1482_MONOMER or MetaCyc_GHMF_1483_MONOMER or MetaCyc_GHMF_1503_MONOMER or MetaCyc_GHMF_1508_MONOMER or MetaCyc_GHMF_1569_MONOMER or MetaCyc_GHMF_1836_MONOMER or MetaCyc_GHMF_2267_MONOMER or MetaCyc_GHMF_2274_MONOMER or MetaCyc_GHMF_2282_MONOMER or MetaCyc_GHMF_2292_MONOMER or MetaCyc_GHMF_2309_MONOMER or MetaCyc_GHMF_2382_MONOMER or MetaCyc_GHMF_2465_MONOMER or MetaCyc_GHMF_2490_MONOMER or MetaCyc_GHMF_2574_MONOMER or MetaCyc_GHMF_2591_MONOMER or MetaCyc_GHMF_2619_MONOMER or MetaCyc_GHMF_2621_MONOMER or MetaCyc_GHMF_2625_MONOMER or MetaCyc_GHMF_2640_MONOMER or MetaCyc_GHMF_2641_MONOMER or MetaCyc_GHMF_2706_MONOMER or MetaCyc_GHMF_2709_MONOMER or MetaCyc_GHMF_2710_MONOMER or MetaCyc_GHMF_2719_MONOMER or MetaCyc_GHMF_2959_MONOMER or MetaCyc_GHMF_3138_MONOMER or MetaCyc_GHMF_3154_MONOMER or MetaCyc_GHMF_3260_MONOMER or MetaCyc_GHMF_3397_MONOMER or MetaCyc_GHMF_3407_MONOMER or MetaCyc_GHMF_3753_MONOMER or MetaCyc_GHMF_3759_MONOMER or MetaCyc_GHMF_3764_MONOMER or MetaCyc_GHMF_3938_MONOMER or MetaCyc_GHMF_4032_MONOMER or MetaCyc_GHMF_4126_MONOMER or MetaCyc_GHMF_4134_MONOMER or MetaCyc_GHMF_4141_MONOMER or MetaCyc_GHMF_4167_MONOMER or MetaCyc_GHMF_4170_MONOMER or MetaCyc_GHMF_4233_MONOMER or MetaCyc_GHMF_5548_MONOMER or MetaCyc_GHMF_5551_MONOMER or MetaCyc_GHMF_5565_MONOMER or MetaCyc_GHMF_5740_MONOMER or MetaCyc_GHMF_6227_MONOMER or MetaCyc_GHMF_6273_MONOMER or MetaCyc_GHMF_6385_MONOMER or MetaCyc_GHMF_6535_MONOMER | -
MNXR20970_i | a 3R-hydroxy cis Δ9-hexadecenoyl-[acp] ⇌ a trans-Δ3-cis-Δ9-hexadecenoyl-[acp] + H2O | intracellular | 4.2.1.59 | - | -
MNXR20971_i | H(+) + a trans-Δ3-cis-Δ9-hexadecenoyl-[acp] + NADPH ⇌ NADP(+) + a palmitoleoyl-[acp] | intracellular | 1.3.1.10 | - | -
MNXR37888_i | H2O + a palmitoleoyl-[acp] ⇌ H(+) + holo-[acyl-carrier protein] + palmitoleate | intracellular | 3.1.2.14 | - | -
MNXR37201_i | holo-[acyl-carrier protein] + Kdo2-lipid A(6-) ⇌ (KDO)2-(lauroyl)-lipid IVA + a myristoyl-[acp] | intracellular | 2.3.1.- | MetaCyc_GHMF_3645_MONOMER | -
MNXR23953_i | H(+) + NADH(2-) + a trans tetradec-2-enoyl-[acp] ⇌ a myristoyl-[acp] + NAD(+) | intracellular | 1.3.1.9 | - | -
MNXR63797_i | H(+) + a myristoyl-[acp] + malonyl-CoA ⇌ CoA + CO(2) + a 3-oxo-palmitoyl-[acp] | intracellular | 2.3.1.41 | MetaCyc_GHMF_2168_MONOMER | -
MNXR23882_i | H(+) + NADPH + a 3-oxo-palmitoyl-[acp] ⇌ an (R)-3-hydroxypalmitoyl-[acp] + NADP(+) | intracellular | 1.1.1.100 | - | -
MNXR20008_i | H2O + a trans hexadecenoyl-[acp] ⇌ an (R)-3-hydroxypalmitoyl-[acp] | intracellular | 4.2.1.59 | - | -
MNXR62742_i | H(+) + NADPH + a 3-oxo-docosapentaenoyl [acp] ⇌ NADP(+) + 3R-hydroxy-docosapentaenoyl [acp] | intracellular | 1.1.1.100 | MetaCyc_GHMF_6827_MONOMER or MetaCyc_GHMF_163_MONOMER or MetaCyc_GHMF_223_MONOMER or MetaCyc_GHMF_512_MONOMER or MetaCyc_GHMF_532_MONOMER or MetaCyc_GHMF_555_MONOMER or MetaCyc_GHMF_1190_MONOMER or MetaCyc_GHMF_1381_MONOMER or MetaCyc_GHMF_1385_MONOMER or MetaCyc_GHMF_1482_MONOMER or MetaCyc_GHMF_1483_MONOMER or MetaCyc_GHMF_1503_MONOMER or MetaCyc_GHMF_1508_MONOMER or MetaCyc_GHMF_1569_MONOMER or MetaCyc_GHMF_1836_MONOMER or MetaCyc_GHMF_2267_MONOMER or MetaCyc_GHMF_2274_MONOMER or MetaCyc_GHMF_2282_MONOMER or MetaCyc_GHMF_2292_MONOMER or MetaCyc_GHMF_2309_MONOMER or MetaCyc_GHMF_2382_MONOMER or MetaCyc_GHMF_2465_MONOMER or MetaCyc_GHMF_2490_MONOMER or MetaCyc_GHMF_2574_MONOMER or MetaCyc_GHMF_2591_MONOMER or MetaCyc_GHMF_2619_MONOMER or MetaCyc_GHMF_2621_MONOMER or MetaCyc_GHMF_2625_MONOMER or MetaCyc_GHMF_2640_MONOMER or MetaCyc_GHMF_2641_MONOMER or MetaCyc_GHMF_2706_MONOMER or MetaCyc_GHMF_2709_MONOMER or MetaCyc_GHMF_2710_MONOMER or MetaCyc_GHMF_2719_MONOMER or MetaCyc_GHMF_2959_MONOMER or MetaCyc_GHMF_3138_MONOMER or MetaCyc_GHMF_3154_MONOMER or MetaCyc_GHMF_3260_MONOMER or MetaCyc_GHMF_3397_MONOMER or MetaCyc_GHMF_3407_MONOMER or MetaCyc_GHMF_3753_MONOMER or MetaCyc_GHMF_3759_MONOMER or MetaCyc_GHMF_3764_MONOMER or MetaCyc_GHMF_3938_MONOMER or MetaCyc_GHMF_4032_MONOMER or MetaCyc_GHMF_4126_MONOMER or MetaCyc_GHMF_4134_MONOMER or MetaCyc_GHMF_4141_MONOMER or MetaCyc_GHMF_4167_MONOMER or MetaCyc_GHMF_4170_MONOMER or MetaCyc_GHMF_4233_MONOMER or MetaCyc_GHMF_5548_MONOMER or MetaCyc_GHMF_5551_MONOMER or MetaCyc_GHMF_5565_MONOMER or MetaCyc_GHMF_5740_MONOMER or MetaCyc_GHMF_6227_MONOMER or MetaCyc_GHMF_6273_MONOMER or MetaCyc_GHMF_6385_MONOMER or MetaCyc_GHMF_6535_MONOMER | -
MNXR64056_i | H(+) + a cis,cis-delta7,25-3-oxo-C44:2-[acp] + NADPH ⇌ a cis,cis-delta7,25-3-hydroxyC44:2-[acp] + NADP(+) | intracellular | 1.1.1.100 | MetaCyc_GHMF_6827_MONOMER or MetaCyc_GHMF_163_MONOMER or MetaCyc_GHMF_223_MONOMER or MetaCyc_GHMF_512_MONOMER or MetaCyc_GHMF_532_MONOMER or MetaCyc_GHMF_555_MONOMER or MetaCyc_GHMF_1190_MONOMER or MetaCyc_GHMF_1381_MONOMER or MetaCyc_GHMF_1385_MONOMER or MetaCyc_GHMF_1482_MONOMER or MetaCyc_GHMF_1483_MONOMER or MetaCyc_GHMF_1503_MONOMER or MetaCyc_GHMF_1508_MONOMER or MetaCyc_GHMF_1569_MONOMER or MetaCyc_GHMF_1836_MONOMER or MetaCyc_GHMF_2267_MONOMER or MetaCyc_GHMF_2274_MONOMER or MetaCyc_GHMF_2282_MONOMER or MetaCyc_GHMF_2292_MONOMER or MetaCyc_GHMF_2309_MONOMER or MetaCyc_GHMF_2382_MONOMER or MetaCyc_GHMF_2465_MONOMER or MetaCyc_GHMF_2490_MONOMER or MetaCyc_GHMF_2574_MONOMER or MetaCyc_GHMF_2591_MONOMER or MetaCyc_GHMF_2619_MONOMER or MetaCyc_GHMF_2621_MONOMER or MetaCyc_GHMF_2625_MONOMER or MetaCyc_GHMF_2640_MONOMER or MetaCyc_GHMF_2641_MONOMER or MetaCyc_GHMF_2706_MONOMER or MetaCyc_GHMF_2709_MONOMER or MetaCyc_GHMF_2710_MONOMER or MetaCyc_GHMF_2719_MONOMER or MetaCyc_GHMF_2959_MONOMER or MetaCyc_GHMF_3138_MONOMER or MetaCyc_GHMF_3154_MONOMER or MetaCyc_GHMF_3260_MONOMER or MetaCyc_GHMF_3397_MONOMER or MetaCyc_GHMF_3407_MONOMER or MetaCyc_GHMF_3753_MONOMER or MetaCyc_GHMF_3759_MONOMER or MetaCyc_GHMF_3764_MONOMER or MetaCyc_GHMF_3938_MONOMER or MetaCyc_GHMF_4032_MONOMER or MetaCyc_GHMF_4126_MONOMER or MetaCyc_GHMF_4134_MONOMER or MetaCyc_GHMF_4141_MONOMER or MetaCyc_GHMF_4167_MONOMER or MetaCyc_GHMF_4170_MONOMER or MetaCyc_GHMF_4233_MONOMER or MetaCyc_GHMF_5548_MONOMER or MetaCyc_GHMF_5551_MONOMER or MetaCyc_GHMF_5565_MONOMER or MetaCyc_GHMF_5740_MONOMER or MetaCyc_GHMF_6227_MONOMER or MetaCyc_GHMF_6273_MONOMER or MetaCyc_GHMF_6385_MONOMER or MetaCyc_GHMF_6535_MONOMER | -
MNXR64080_i | H(+) + a cis-delta5-3-oxo-C24:1-[acp] + NADPH ⇌ a cis-delta5-3-hydroxyC24:1-[acp] + NADP(+) | intracellular | 1.1.1.100 | MetaCyc_GHMF_6827_MONOMER or MetaCyc_GHMF_163_MONOMER or MetaCyc_GHMF_223_MONOMER or MetaCyc_GHMF_512_MONOMER or MetaCyc_GHMF_532_MONOMER or MetaCyc_GHMF_555_MONOMER or MetaCyc_GHMF_1190_MONOMER or MetaCyc_GHMF_1381_MONOMER or MetaCyc_GHMF_1385_MONOMER or MetaCyc_GHMF_1482_MONOMER or MetaCyc_GHMF_1483_MONOMER or MetaCyc_GHMF_1503_MONOMER or MetaCyc_GHMF_1508_MONOMER or MetaCyc_GHMF_1569_MONOMER or MetaCyc_GHMF_1836_MONOMER or MetaCyc_GHMF_2267_MONOMER or MetaCyc_GHMF_2274_MONOMER or MetaCyc_GHMF_2282_MONOMER or MetaCyc_GHMF_2292_MONOMER or MetaCyc_GHMF_2309_MONOMER or MetaCyc_GHMF_2382_MONOMER or MetaCyc_GHMF_2465_MONOMER or MetaCyc_GHMF_2490_MONOMER or MetaCyc_GHMF_2574_MONOMER or MetaCyc_GHMF_2591_MONOMER or MetaCyc_GHMF_2619_MONOMER or MetaCyc_GHMF_2621_MONOMER or MetaCyc_GHMF_2625_MONOMER or MetaCyc_GHMF_2640_MONOMER or MetaCyc_GHMF_2641_MONOMER or MetaCyc_GHMF_2706_MONOMER or MetaCyc_GHMF_2709_MONOMER or MetaCyc_GHMF_2710_MONOMER or MetaCyc_GHMF_2719_MONOMER or MetaCyc_GHMF_2959_MONOMER or MetaCyc_GHMF_3138_MONOMER or MetaCyc_GHMF_3154_MONOMER or MetaCyc_GHMF_3260_MONOMER or MetaCyc_GHMF_3397_MONOMER or MetaCyc_GHMF_3407_MONOMER or MetaCyc_GHMF_3753_MONOMER or MetaCyc_GHMF_3759_MONOMER or MetaCyc_GHMF_3764_MONOMER or MetaCyc_GHMF_3938_MONOMER or MetaCyc_GHMF_4032_MONOMER or MetaCyc_GHMF_4126_MONOMER or MetaCyc_GHMF_4134_MONOMER or MetaCyc_GHMF_4141_MONOMER or MetaCyc_GHMF_4167_MONOMER or MetaCyc_GHMF_4170_MONOMER or MetaCyc_GHMF_4233_MONOMER or MetaCyc_GHMF_5548_MONOMER or MetaCyc_GHMF_5551_MONOMER or MetaCyc_GHMF_5565_MONOMER or MetaCyc_GHMF_5740_MONOMER or MetaCyc_GHMF_6227_MONOMER or MetaCyc_GHMF_6273_MONOMER or MetaCyc_GHMF_6385_MONOMER or MetaCyc_GHMF_6535_MONOMER | -
MNXR23932_i | H(+) + a 3-oxo-stearoyl-[acp] + NADPH ⇌ a (R)-3-hydroxystearoyl-[acp] + NADP(+) | intracellular | 1.1.1.100 | MetaCyc_GHMF_6827_MONOMER or MetaCyc_GHMF_163_MONOMER or MetaCyc_GHMF_223_MONOMER or MetaCyc_GHMF_512_MONOMER or MetaCyc_GHMF_532_MONOMER or MetaCyc_GHMF_555_MONOMER or MetaCyc_GHMF_1190_MONOMER or MetaCyc_GHMF_1381_MONOMER or MetaCyc_GHMF_1385_MONOMER or MetaCyc_GHMF_1482_MONOMER or MetaCyc_GHMF_1483_MONOMER or MetaCyc_GHMF_1503_MONOMER or MetaCyc_GHMF_1508_MONOMER or MetaCyc_GHMF_1569_MONOMER or MetaCyc_GHMF_1836_MONOMER or MetaCyc_GHMF_2267_MONOMER or MetaCyc_GHMF_2274_MONOMER or MetaCyc_GHMF_2282_MONOMER or MetaCyc_GHMF_2292_MONOMER or MetaCyc_GHMF_2309_MONOMER or MetaCyc_GHMF_2382_MONOMER or MetaCyc_GHMF_2465_MONOMER or MetaCyc_GHMF_2490_MONOMER or MetaCyc_GHMF_2574_MONOMER or MetaCyc_GHMF_2591_MONOMER or MetaCyc_GHMF_2619_MONOMER or MetaCyc_GHMF_2621_MONOMER or MetaCyc_GHMF_2625_MONOMER or MetaCyc_GHMF_2640_MONOMER or MetaCyc_GHMF_2641_MONOMER or MetaCyc_GHMF_2706_MONOMER or MetaCyc_GHMF_2709_MONOMER or MetaCyc_GHMF_2710_MONOMER or MetaCyc_GHMF_2719_MONOMER or MetaCyc_GHMF_2959_MONOMER or MetaCyc_GHMF_3138_MONOMER or MetaCyc_GHMF_3154_MONOMER or MetaCyc_GHMF_3260_MONOMER or MetaCyc_GHMF_3397_MONOMER or MetaCyc_GHMF_3407_MONOMER or MetaCyc_GHMF_3753_MONOMER or MetaCyc_GHMF_3759_MONOMER or MetaCyc_GHMF_3764_MONOMER or MetaCyc_GHMF_3938_MONOMER or MetaCyc_GHMF_4032_MONOMER or MetaCyc_GHMF_4126_MONOMER or MetaCyc_GHMF_4134_MONOMER or MetaCyc_GHMF_4141_MONOMER or MetaCyc_GHMF_4167_MONOMER or MetaCyc_GHMF_4170_MONOMER or MetaCyc_GHMF_4233_MONOMER or MetaCyc_GHMF_5548_MONOMER or MetaCyc_GHMF_5551_MONOMER or MetaCyc_GHMF_5565_MONOMER or MetaCyc_GHMF_5740_MONOMER or MetaCyc_GHMF_6227_MONOMER or MetaCyc_GHMF_6273_MONOMER or MetaCyc_GHMF_6385_MONOMER or MetaCyc_GHMF_6535_MONOMER | -
MNXR23933_i | a trans-octadec-2-enoyl-[acp] + H2O ⇌ a (R)-3-hydroxystearoyl-[acp] | intracellular | 4.2.1.59 | - | -
MNXR64017_i | H(+) + a cis,cis-delta15,33-3-oxo-C52:2-[acp] + NADPH ⇌ a cis,cis-delta15,33-3-hydroxy C52:2-[acp] + NADP(+) | intracellular | 1.1.1.100 | MetaCyc_GHMF_6827_MONOMER or MetaCyc_GHMF_163_MONOMER or MetaCyc_GHMF_223_MONOMER or MetaCyc_GHMF_512_MONOMER or MetaCyc_GHMF_532_MONOMER or MetaCyc_GHMF_555_MONOMER or MetaCyc_GHMF_1190_MONOMER or MetaCyc_GHMF_1381_MONOMER or MetaCyc_GHMF_1385_MONOMER or MetaCyc_GHMF_1482_MONOMER or MetaCyc_GHMF_1483_MONOMER or MetaCyc_GHMF_1503_MONOMER or MetaCyc_GHMF_1508_MONOMER or MetaCyc_GHMF_1569_MONOMER or MetaCyc_GHMF_1836_MONOMER or MetaCyc_GHMF_2267_MONOMER or MetaCyc_GHMF_2274_MONOMER or MetaCyc_GHMF_2282_MONOMER or MetaCyc_GHMF_2292_MONOMER or MetaCyc_GHMF_2309_MONOMER or MetaCyc_GHMF_2382_MONOMER or MetaCyc_GHMF_2465_MONOMER or MetaCyc_GHMF_2490_MONOMER or MetaCyc_GHMF_2574_MONOMER or MetaCyc_GHMF_2591_MONOMER or MetaCyc_GHMF_2619_MONOMER or MetaCyc_GHMF_2621_MONOMER or MetaCyc_GHMF_2625_MONOMER or MetaCyc_GHMF_2640_MONOMER or MetaCyc_GHMF_2641_MONOMER or MetaCyc_GHMF_2706_MONOMER or MetaCyc_GHMF_2709_MONOMER or MetaCyc_GHMF_2710_MONOMER or MetaCyc_GHMF_2719_MONOMER or MetaCyc_GHMF_2959_MONOMER or MetaCyc_GHMF_3138_MONOMER or MetaCyc_GHMF_3154_MONOMER or MetaCyc_GHMF_3260_MONOMER or MetaCyc_GHMF_3397_MONOMER or MetaCyc_GHMF_3407_MONOMER or MetaCyc_GHMF_3753_MONOMER or MetaCyc_GHMF_3759_MONOMER or MetaCyc_GHMF_3764_MONOMER or MetaCyc_GHMF_3938_MONOMER or MetaCyc_GHMF_4032_MONOMER or MetaCyc_GHMF_4126_MONOMER or MetaCyc_GHMF_4134_MONOMER or MetaCyc_GHMF_4141_MONOMER or MetaCyc_GHMF_4167_MONOMER or MetaCyc_GHMF_4170_MONOMER or MetaCyc_GHMF_4233_MONOMER or MetaCyc_GHMF_5548_MONOMER or MetaCyc_GHMF_5551_MONOMER or MetaCyc_GHMF_5565_MONOMER or MetaCyc_GHMF_5740_MONOMER or MetaCyc_GHMF_6227_MONOMER or MetaCyc_GHMF_6273_MONOMER or MetaCyc_GHMF_6385_MONOMER or MetaCyc_GHMF_6535_MONOMER | -
MNXR64024_i | H(+) + a cis,cis-delta5,23-3-oxo-C42:2-[acp] + NADPH ⇌ a cis,cis-delta5,23-3-hydroxyC42:2-[acp] + NADP(+) | intracellular | 1.1.1.100 | MetaCyc_GHMF_6827_MONOMER or MetaCyc_GHMF_163_MONOMER or MetaCyc_GHMF_223_MONOMER or MetaCyc_GHMF_512_MONOMER or MetaCyc_GHMF_532_MONOMER or MetaCyc_GHMF_555_MONOMER or MetaCyc_GHMF_1190_MONOMER or MetaCyc_GHMF_1381_MONOMER or MetaCyc_GHMF_1385_MONOMER or MetaCyc_GHMF_1482_MONOMER or MetaCyc_GHMF_1483_MONOMER or MetaCyc_GHMF_1503_MONOMER or MetaCyc_GHMF_1508_MONOMER or MetaCyc_GHMF_1569_MONOMER or MetaCyc_GHMF_1836_MONOMER or MetaCyc_GHMF_2267_MONOMER or MetaCyc_GHMF_2274_MONOMER or MetaCyc_GHMF_2282_MONOMER or MetaCyc_GHMF_2292_MONOMER or MetaCyc_GHMF_2309_MONOMER or MetaCyc_GHMF_2382_MONOMER or MetaCyc_GHMF_2465_MONOMER or MetaCyc_GHMF_2490_MONOMER or MetaCyc_GHMF_2574_MONOMER or MetaCyc_GHMF_2591_MONOMER or MetaCyc_GHMF_2619_MONOMER or MetaCyc_GHMF_2621_MONOMER or MetaCyc_GHMF_2625_MONOMER or MetaCyc_GHMF_2640_MONOMER or MetaCyc_GHMF_2641_MONOMER or MetaCyc_GHMF_2706_MONOMER or MetaCyc_GHMF_2709_MONOMER or MetaCyc_GHMF_2710_MONOMER or MetaCyc_GHMF_2719_MONOMER or MetaCyc_GHMF_2959_MONOMER or MetaCyc_GHMF_3138_MONOMER or MetaCyc_GHMF_3154_MONOMER or MetaCyc_GHMF_3260_MONOMER or MetaCyc_GHMF_3397_MONOMER or MetaCyc_GHMF_3407_MONOMER or MetaCyc_GHMF_3753_MONOMER or MetaCyc_GHMF_3759_MONOMER or MetaCyc_GHMF_3764_MONOMER or MetaCyc_GHMF_3938_MONOMER or MetaCyc_GHMF_4032_MONOMER or MetaCyc_GHMF_4126_MONOMER or MetaCyc_GHMF_4134_MONOMER or MetaCyc_GHMF_4141_MONOMER or MetaCyc_GHMF_4167_MONOMER or MetaCyc_GHMF_4170_MONOMER or MetaCyc_GHMF_4233_MONOMER or MetaCyc_GHMF_5548_MONOMER or MetaCyc_GHMF_5551_MONOMER or MetaCyc_GHMF_5565_MONOMER or MetaCyc_GHMF_5740_MONOMER or MetaCyc_GHMF_6227_MONOMER or MetaCyc_GHMF_6273_MONOMER or MetaCyc_GHMF_6385_MONOMER or MetaCyc_GHMF_6535_MONOMER | -
MNXR24442_i | NADPH + a 3-oxo-behenoyl-[acp] ⇌ NADP(+) + a (R)-3-hydroxybehenoyl-[acp] | intracellular | 1.1.1.100 | MetaCyc_GHMF_6827_MONOMER or MetaCyc_GHMF_163_MONOMER or MetaCyc_GHMF_223_MONOMER or MetaCyc_GHMF_512_MONOMER or MetaCyc_GHMF_532_MONOMER or MetaCyc_GHMF_555_MONOMER or MetaCyc_GHMF_1190_MONOMER or MetaCyc_GHMF_1381_MONOMER or MetaCyc_GHMF_1385_MONOMER or MetaCyc_GHMF_1482_MONOMER or MetaCyc_GHMF_1483_MONOMER or MetaCyc_GHMF_1503_MONOMER or MetaCyc_GHMF_1508_MONOMER or MetaCyc_GHMF_1569_MONOMER or MetaCyc_GHMF_1836_MONOMER or MetaCyc_GHMF_2267_MONOMER or MetaCyc_GHMF_2274_MONOMER or MetaCyc_GHMF_2282_MONOMER or MetaCyc_GHMF_2292_MONOMER or MetaCyc_GHMF_2309_MONOMER or MetaCyc_GHMF_2382_MONOMER or MetaCyc_GHMF_2465_MONOMER or MetaCyc_GHMF_2490_MONOMER or MetaCyc_GHMF_2574_MONOMER or MetaCyc_GHMF_2591_MONOMER or MetaCyc_GHMF_2619_MONOMER or MetaCyc_GHMF_2621_MONOMER or MetaCyc_GHMF_2625_MONOMER or MetaCyc_GHMF_2640_MONOMER or MetaCyc_GHMF_2641_MONOMER or MetaCyc_GHMF_2706_MONOMER or MetaCyc_GHMF_2709_MONOMER or MetaCyc_GHMF_2710_MONOMER or MetaCyc_GHMF_2719_MONOMER or MetaCyc_GHMF_2959_MONOMER or MetaCyc_GHMF_3138_MONOMER or MetaCyc_GHMF_3154_MONOMER or MetaCyc_GHMF_3260_MONOMER or MetaCyc_GHMF_3397_MONOMER or MetaCyc_GHMF_3407_MONOMER or MetaCyc_GHMF_3753_MONOMER or MetaCyc_GHMF_3759_MONOMER or MetaCyc_GHMF_3764_MONOMER or MetaCyc_GHMF_3938_MONOMER or MetaCyc_GHMF_4032_MONOMER or MetaCyc_GHMF_4126_MONOMER or MetaCyc_GHMF_4134_MONOMER or MetaCyc_GHMF_4141_MONOMER or MetaCyc_GHMF_4167_MONOMER or MetaCyc_GHMF_4170_MONOMER or MetaCyc_GHMF_4233_MONOMER or MetaCyc_GHMF_5548_MONOMER or MetaCyc_GHMF_5551_MONOMER or MetaCyc_GHMF_5565_MONOMER or MetaCyc_GHMF_5740_MONOMER or MetaCyc_GHMF_6227_MONOMER or MetaCyc_GHMF_6273_MONOMER or MetaCyc_GHMF_6385_MONOMER or MetaCyc_GHMF_6535_MONOMER | -
MNXR19616_i | H(+) + NADPH + a 3-oxoacyl-[acp] ⇌ NADP(+) + a (3R)-3-hydroxyacyl-[acyl-carrier protein] | intracellular | 1.1.1.100 | MetaCyc_GHMF_6827_MONOMER or MetaCyc_GHMF_163_MONOMER or MetaCyc_GHMF_223_MONOMER or MetaCyc_GHMF_512_MONOMER or MetaCyc_GHMF_532_MONOMER or MetaCyc_GHMF_555_MONOMER or MetaCyc_GHMF_1190_MONOMER or MetaCyc_GHMF_1381_MONOMER or MetaCyc_GHMF_1385_MONOMER or MetaCyc_GHMF_1482_MONOMER or MetaCyc_GHMF_1483_MONOMER or MetaCyc_GHMF_1503_MONOMER or MetaCyc_GHMF_1508_MONOMER or MetaCyc_GHMF_1569_MONOMER or MetaCyc_GHMF_1836_MONOMER or MetaCyc_GHMF_2267_MONOMER or MetaCyc_GHMF_2274_MONOMER or MetaCyc_GHMF_2282_MONOMER or MetaCyc_GHMF_2292_MONOMER or MetaCyc_GHMF_2309_MONOMER or MetaCyc_GHMF_2382_MONOMER or MetaCyc_GHMF_2465_MONOMER or MetaCyc_GHMF_2490_MONOMER or MetaCyc_GHMF_2574_MONOMER or MetaCyc_GHMF_2591_MONOMER or MetaCyc_GHMF_2619_MONOMER or MetaCyc_GHMF_2621_MONOMER or MetaCyc_GHMF_2625_MONOMER or MetaCyc_GHMF_2640_MONOMER or MetaCyc_GHMF_2641_MONOMER or MetaCyc_GHMF_2706_MONOMER or MetaCyc_GHMF_2709_MONOMER or MetaCyc_GHMF_2710_MONOMER or MetaCyc_GHMF_2719_MONOMER or MetaCyc_GHMF_2959_MONOMER or MetaCyc_GHMF_3138_MONOMER or MetaCyc_GHMF_3154_MONOMER or MetaCyc_GHMF_3260_MONOMER or MetaCyc_GHMF_3397_MONOMER or MetaCyc_GHMF_3407_MONOMER or MetaCyc_GHMF_3753_MONOMER or MetaCyc_GHMF_3759_MONOMER or MetaCyc_GHMF_3764_MONOMER or MetaCyc_GHMF_3938_MONOMER or MetaCyc_GHMF_4032_MONOMER or MetaCyc_GHMF_4126_MONOMER or MetaCyc_GHMF_4134_MONOMER or MetaCyc_GHMF_4141_MONOMER or MetaCyc_GHMF_4167_MONOMER or MetaCyc_GHMF_4170_MONOMER or MetaCyc_GHMF_4233_MONOMER or MetaCyc_GHMF_5548_MONOMER or MetaCyc_GHMF_5551_MONOMER or MetaCyc_GHMF_5565_MONOMER or MetaCyc_GHMF_5740_MONOMER or MetaCyc_GHMF_6227_MONOMER or MetaCyc_GHMF_6273_MONOMER or MetaCyc_GHMF_6385_MONOMER or MetaCyc_GHMF_6535_MONOMER | -
MNXR19611_i | H2O + a trans-2-enoyl-[acyl-carrier protein] ⇌ a (3R)-3-hydroxyacyl-[acyl-carrier protein] | intracellular | 4.2.1.59 | - | -
MNXR21510_i | H(+) + a 3-oxo-pimelyl-[acp] methyl ester + NADPH ⇌ a 3R-hydroxypimelyl-[acp] methyl ester + NADP(+) | intracellular | 1.1.1.100 | - | -
MNXR21511_i | a 3R-hydroxypimelyl-[acp] methyl ester ⇌ an enoylpimelyl-[acp] methyl ester + H2O | intracellular | 4.2.1.59 | - | -
MNXR21512_i | H(+) + an enoylpimelyl-[acp] methyl ester + NADPH ⇌ a pimelyl-[acp] methyl ester + NADP(+) | intracellular | 1.3.1.10 | - | -
MNXR21513_i | H(+) + a pimelyl-[acp] + methanol ⇌ a pimelyl-[acp] methyl ester + H2O | intracellular | 3.1.1.85 | - | -
MNXR64040_i | H(+) + a cis,cis-delta7,19-3-oxo-C38:2-[acp] + NADPH ⇌ a cis,cis-delta7,19-3-hydroxyC38:2-[acp] + NADP(+) | intracellular | 1.1.1.100 | MetaCyc_GHMF_6827_MONOMER or MetaCyc_GHMF_163_MONOMER or MetaCyc_GHMF_223_MONOMER or MetaCyc_GHMF_512_MONOMER or MetaCyc_GHMF_532_MONOMER or MetaCyc_GHMF_555_MONOMER or MetaCyc_GHMF_1190_MONOMER or MetaCyc_GHMF_1381_MONOMER or MetaCyc_GHMF_1385_MONOMER or MetaCyc_GHMF_1482_MONOMER or MetaCyc_GHMF_1483_MONOMER or MetaCyc_GHMF_1503_MONOMER or MetaCyc_GHMF_1508_MONOMER or MetaCyc_GHMF_1569_MONOMER or MetaCyc_GHMF_1836_MONOMER or MetaCyc_GHMF_2267_MONOMER or MetaCyc_GHMF_2274_MONOMER or MetaCyc_GHMF_2282_MONOMER or MetaCyc_GHMF_2292_MONOMER or MetaCyc_GHMF_2309_MONOMER or MetaCyc_GHMF_2382_MONOMER or MetaCyc_GHMF_2465_MONOMER or MetaCyc_GHMF_2490_MONOMER or MetaCyc_GHMF_2574_MONOMER or MetaCyc_GHMF_2591_MONOMER or MetaCyc_GHMF_2619_MONOMER or MetaCyc_GHMF_2621_MONOMER or MetaCyc_GHMF_2625_MONOMER or MetaCyc_GHMF_2640_MONOMER or MetaCyc_GHMF_2641_MONOMER or MetaCyc_GHMF_2706_MONOMER or MetaCyc_GHMF_2709_MONOMER or MetaCyc_GHMF_2710_MONOMER or MetaCyc_GHMF_2719_MONOMER or MetaCyc_GHMF_2959_MONOMER or MetaCyc_GHMF_3138_MONOMER or MetaCyc_GHMF_3154_MONOMER or MetaCyc_GHMF_3260_MONOMER or MetaCyc_GHMF_3397_MONOMER or MetaCyc_GHMF_3407_MONOMER or MetaCyc_GHMF_3753_MONOMER or MetaCyc_GHMF_3759_MONOMER or MetaCyc_GHMF_3764_MONOMER or MetaCyc_GHMF_3938_MONOMER or MetaCyc_GHMF_4032_MONOMER or MetaCyc_GHMF_4126_MONOMER or MetaCyc_GHMF_4134_MONOMER or MetaCyc_GHMF_4141_MONOMER or MetaCyc_GHMF_4167_MONOMER or MetaCyc_GHMF_4170_MONOMER or MetaCyc_GHMF_4233_MONOMER or MetaCyc_GHMF_5548_MONOMER or MetaCyc_GHMF_5551_MONOMER or MetaCyc_GHMF_5565_MONOMER or MetaCyc_GHMF_5740_MONOMER or MetaCyc_GHMF_6227_MONOMER or MetaCyc_GHMF_6273_MONOMER or MetaCyc_GHMF_6385_MONOMER or MetaCyc_GHMF_6535_MONOMER | -
MNXR64074_i | H(+) + a cis,cis-delta21,39-3-oxo-C58:2-[acp] + NADPH ⇌ a cis,cis-delta21,39-3-hydroxyC58:2-[acp] + NADP(+) | intracellular | 1.1.1.100 | MetaCyc_GHMF_6827_MONOMER or MetaCyc_GHMF_163_MONOMER or MetaCyc_GHMF_223_MONOMER or MetaCyc_GHMF_512_MONOMER or MetaCyc_GHMF_532_MONOMER or MetaCyc_GHMF_555_MONOMER or MetaCyc_GHMF_1190_MONOMER or MetaCyc_GHMF_1381_MONOMER or MetaCyc_GHMF_1385_MONOMER or MetaCyc_GHMF_1482_MONOMER or MetaCyc_GHMF_1483_MONOMER or MetaCyc_GHMF_1503_MONOMER or MetaCyc_GHMF_1508_MONOMER or MetaCyc_GHMF_1569_MONOMER or MetaCyc_GHMF_1836_MONOMER or MetaCyc_GHMF_2267_MONOMER or MetaCyc_GHMF_2274_MONOMER or MetaCyc_GHMF_2282_MONOMER or MetaCyc_GHMF_2292_MONOMER or MetaCyc_GHMF_2309_MONOMER or MetaCyc_GHMF_2382_MONOMER or MetaCyc_GHMF_2465_MONOMER or MetaCyc_GHMF_2490_MONOMER or MetaCyc_GHMF_2574_MONOMER or MetaCyc_GHMF_2591_MONOMER or MetaCyc_GHMF_2619_MONOMER or MetaCyc_GHMF_2621_MONOMER or MetaCyc_GHMF_2625_MONOMER or MetaCyc_GHMF_2640_MONOMER or MetaCyc_GHMF_2641_MONOMER or MetaCyc_GHMF_2706_MONOMER or MetaCyc_GHMF_2709_MONOMER or MetaCyc_GHMF_2710_MONOMER or MetaCyc_GHMF_2719_MONOMER or MetaCyc_GHMF_2959_MONOMER or MetaCyc_GHMF_3138_MONOMER or MetaCyc_GHMF_3154_MONOMER or MetaCyc_GHMF_3260_MONOMER or MetaCyc_GHMF_3397_MONOMER or MetaCyc_GHMF_3407_MONOMER or MetaCyc_GHMF_3753_MONOMER or MetaCyc_GHMF_3759_MONOMER or MetaCyc_GHMF_3764_MONOMER or MetaCyc_GHMF_3938_MONOMER or MetaCyc_GHMF_4032_MONOMER or MetaCyc_GHMF_4126_MONOMER or MetaCyc_GHMF_4134_MONOMER or MetaCyc_GHMF_4141_MONOMER or MetaCyc_GHMF_4167_MONOMER or MetaCyc_GHMF_4170_MONOMER or MetaCyc_GHMF_4233_MONOMER or MetaCyc_GHMF_5548_MONOMER or MetaCyc_GHMF_5551_MONOMER or MetaCyc_GHMF_5565_MONOMER or MetaCyc_GHMF_5740_MONOMER or MetaCyc_GHMF_6227_MONOMER or MetaCyc_GHMF_6273_MONOMER or MetaCyc_GHMF_6385_MONOMER or MetaCyc_GHMF_6535_MONOMER | -
MNXR64085_i | H(+) + a cis,cis-delta11,29-3-oxo-C48:2-[acp] + NADPH ⇌ a cis,cis-delta11,29-3-hydroxy C48:2-[acp] + NADP(+) | intracellular | 1.1.1.100 | MetaCyc_GHMF_6827_MONOMER or MetaCyc_GHMF_163_MONOMER or MetaCyc_GHMF_223_MONOMER or MetaCyc_GHMF_512_MONOMER or MetaCyc_GHMF_532_MONOMER or MetaCyc_GHMF_555_MONOMER or MetaCyc_GHMF_1190_MONOMER or MetaCyc_GHMF_1381_MONOMER or MetaCyc_GHMF_1385_MONOMER or MetaCyc_GHMF_1482_MONOMER or MetaCyc_GHMF_1483_MONOMER or MetaCyc_GHMF_1503_MONOMER or MetaCyc_GHMF_1508_MONOMER or MetaCyc_GHMF_1569_MONOMER or MetaCyc_GHMF_1836_MONOMER or MetaCyc_GHMF_2267_MONOMER or MetaCyc_GHMF_2274_MONOMER or MetaCyc_GHMF_2282_MONOMER or MetaCyc_GHMF_2292_MONOMER or MetaCyc_GHMF_2309_MONOMER or MetaCyc_GHMF_2382_MONOMER or MetaCyc_GHMF_2465_MONOMER or MetaCyc_GHMF_2490_MONOMER or MetaCyc_GHMF_2574_MONOMER or MetaCyc_GHMF_2591_MONOMER or MetaCyc_GHMF_2619_MONOMER or MetaCyc_GHMF_2621_MONOMER or MetaCyc_GHMF_2625_MONOMER or MetaCyc_GHMF_2640_MONOMER or MetaCyc_GHMF_2641_MONOMER or MetaCyc_GHMF_2706_MONOMER or MetaCyc_GHMF_2709_MONOMER or MetaCyc_GHMF_2710_MONOMER or MetaCyc_GHMF_2719_MONOMER or MetaCyc_GHMF_2959_MONOMER or MetaCyc_GHMF_3138_MONOMER or MetaCyc_GHMF_3154_MONOMER or MetaCyc_GHMF_3260_MONOMER or MetaCyc_GHMF_3397_MONOMER or MetaCyc_GHMF_3407_MONOMER or MetaCyc_GHMF_3753_MONOMER or MetaCyc_GHMF_3759_MONOMER or MetaCyc_GHMF_3764_MONOMER or MetaCyc_GHMF_3938_MONOMER or MetaCyc_GHMF_4032_MONOMER or MetaCyc_GHMF_4126_MONOMER or MetaCyc_GHMF_4134_MONOMER or MetaCyc_GHMF_4141_MONOMER or MetaCyc_GHMF_4167_MONOMER or MetaCyc_GHMF_4170_MONOMER or MetaCyc_GHMF_4233_MONOMER or MetaCyc_GHMF_5548_MONOMER or MetaCyc_GHMF_5551_MONOMER or MetaCyc_GHMF_5565_MONOMER or MetaCyc_GHMF_5740_MONOMER or MetaCyc_GHMF_6227_MONOMER or MetaCyc_GHMF_6273_MONOMER or MetaCyc_GHMF_6385_MONOMER or MetaCyc_GHMF_6535_MONOMER | -
MNXR21508_i | H(+) + an enoylglutaryl-[acp] methyl ester + NADPH ⇌ a glutaryl-[acp] methyl ester + NADP(+) | intracellular | 1.3.1.10 | - | -
MNXR37413_i | a 3-oxo-pimelyl-[acp] methyl ester + CO(2) + holo-[acyl-carrier protein] ⇌ a glutaryl-[acp] methyl ester + a malonyl-[acp] | intracellular | 2.3.1.41 | MetaCyc_GHMF_2168_MONOMER | -
MNXR62017_i | H(+) + holo-[acyl-carrier protein] + malonyl-CoA ⇌ CoA + a malonyl-[acp] | intracellular | 2.3.1.39 | MetaCyc_GHMF_2171_MONOMER | -
MNXR19386_i | CoA + CO(2) + an acetoacetyl-[acp] ⇌ acetyl-CoA(4-) + a malonyl-[acp] | intracellular | 2.3.1.180 | MetaCyc_GHMF_2170_MONOMER | -
MNXR62388_i | a 3-oxo-glutaryl-[acp] methyl ester + CoA + CO(2) ⇌ a malonyl-[acp] + malonyl-CoA methyl ester | intracellular | 2.3.1.180 | MetaCyc_GHMF_2170_MONOMER | -
MNXR37884_i | CO(2) + a 3-oxo-myristoyl-[acp] + holo-[acyl-carrier protein] ⇌ a dodecanoyl-[acp] + a malonyl-[acp] | intracellular | 2.3.1.41 | MetaCyc_GHMF_2168_MONOMER | -
MNXR37881_i | CO(2) + a 3-oxo-octanoyl-[acp] + holo-[acyl-carrier protein] ⇌ a malonyl-[acp] + a hexanoyl-[acp] | intracellular | 2.3.1.41 | MetaCyc_GHMF_2168_MONOMER | -
MNXR24531_i | CoA + CO(2) + a 3-oxo-behenoyl-[acp] ⇌ icosanoyl-CoA(4-) + a malonyl-[acp] | intracellular | 2.3.1.41 | MetaCyc_GHMF_2168_MONOMER | -
MNXR37882_i | CO(2) + a 3-oxo-decanoyl-[acp] + holo-[acyl-carrier protein] ⇌ an octanoyl-[acp] + a malonyl-[acp] | intracellular | 2.3.1.41 | MetaCyc_GHMF_2168_MONOMER | -
MNXR23950_i | H(+) + NADH(2-) + a trans oct-2-enoyl-[acp] ⇌ an octanoyl-[acp] + NAD(+) | intracellular | 1.3.1.9 | MetaCyc_GHMF_3406_MONOMER | -
MNXR63794_i | H(+) + an octanoyl-[acp] + malonyl-CoA ⇌ CoA + CO(2) + a 3-oxo-decanoyl-[acp] | intracellular | 2.3.1.41 | MetaCyc_GHMF_2168_MONOMER | -
MNXR23871_i | H(+) + NADPH + a 3-oxo-decanoyl-[acp] ⇌ NADP(+) + an (R)-3-hydroxydecanoyl-[acp] | intracellular | 1.1.1.100 | - | -
MNXR20342_i | H2O + a trans-Δ2-decenoyl-[acp] ⇌ an (R)-3-hydroxydecanoyl-[acp] | intracellular | 4.2.1.59 | - | -
MNXR64091_i | H(+) + a cis,cis-delta19,31-3-oxo-C50:2-[acp] + NADPH ⇌ a cis,cis-delta19,31-3-hydroxyC50:2-[acp] + NADP(+) | intracellular | 1.1.1.100 | MetaCyc_GHMF_6827_MONOMER or MetaCyc_GHMF_163_MONOMER or MetaCyc_GHMF_223_MONOMER or MetaCyc_GHMF_512_MONOMER or MetaCyc_GHMF_532_MONOMER or MetaCyc_GHMF_555_MONOMER or MetaCyc_GHMF_1190_MONOMER or MetaCyc_GHMF_1381_MONOMER or MetaCyc_GHMF_1385_MONOMER or MetaCyc_GHMF_1482_MONOMER or MetaCyc_GHMF_1483_MONOMER or MetaCyc_GHMF_1503_MONOMER or MetaCyc_GHMF_1508_MONOMER or MetaCyc_GHMF_1569_MONOMER or MetaCyc_GHMF_1836_MONOMER or MetaCyc_GHMF_2267_MONOMER or MetaCyc_GHMF_2274_MONOMER or MetaCyc_GHMF_2282_MONOMER or MetaCyc_GHMF_2292_MONOMER or MetaCyc_GHMF_2309_MONOMER or MetaCyc_GHMF_2382_MONOMER or MetaCyc_GHMF_2465_MONOMER or MetaCyc_GHMF_2490_MONOMER or MetaCyc_GHMF_2574_MONOMER or MetaCyc_GHMF_2591_MONOMER or MetaCyc_GHMF_2619_MONOMER or MetaCyc_GHMF_2621_MONOMER or MetaCyc_GHMF_2625_MONOMER or MetaCyc_GHMF_2640_MONOMER or MetaCyc_GHMF_2641_MONOMER or MetaCyc_GHMF_2706_MONOMER or MetaCyc_GHMF_2709_MONOMER or MetaCyc_GHMF_2710_MONOMER or MetaCyc_GHMF_2719_MONOMER or MetaCyc_GHMF_2959_MONOMER or MetaCyc_GHMF_3138_MONOMER or MetaCyc_GHMF_3154_MONOMER or MetaCyc_GHMF_3260_MONOMER or MetaCyc_GHMF_3397_MONOMER or MetaCyc_GHMF_3407_MONOMER or MetaCyc_GHMF_3753_MONOMER or MetaCyc_GHMF_3759_MONOMER or MetaCyc_GHMF_3764_MONOMER or MetaCyc_GHMF_3938_MONOMER or MetaCyc_GHMF_4032_MONOMER or MetaCyc_GHMF_4126_MONOMER or MetaCyc_GHMF_4134_MONOMER or MetaCyc_GHMF_4141_MONOMER or MetaCyc_GHMF_4167_MONOMER or MetaCyc_GHMF_4170_MONOMER or MetaCyc_GHMF_4233_MONOMER or MetaCyc_GHMF_5548_MONOMER or MetaCyc_GHMF_5551_MONOMER or MetaCyc_GHMF_5565_MONOMER or MetaCyc_GHMF_5740_MONOMER or MetaCyc_GHMF_6227_MONOMER or MetaCyc_GHMF_6273_MONOMER or MetaCyc_GHMF_6385_MONOMER or MetaCyc_GHMF_6535_MONOMER | -
MNXR20965_i | H(+) + a 3-oxo-cis-Δ7-tetradecenoyl-[acp] + NADPH ⇌ a 3R-hydroxy cis Δ7-tetradecenoyl-[acp] + NADP(+) | intracellular | 1.1.1.100 | MetaCyc_GHMF_6827_MONOMER or MetaCyc_GHMF_163_MONOMER or MetaCyc_GHMF_223_MONOMER or MetaCyc_GHMF_512_MONOMER or MetaCyc_GHMF_532_MONOMER or MetaCyc_GHMF_555_MONOMER or MetaCyc_GHMF_1190_MONOMER or MetaCyc_GHMF_1381_MONOMER or MetaCyc_GHMF_1385_MONOMER or MetaCyc_GHMF_1482_MONOMER or MetaCyc_GHMF_1483_MONOMER or MetaCyc_GHMF_1503_MONOMER or MetaCyc_GHMF_1508_MONOMER or MetaCyc_GHMF_1569_MONOMER or MetaCyc_GHMF_1836_MONOMER or MetaCyc_GHMF_2267_MONOMER or MetaCyc_GHMF_2274_MONOMER or MetaCyc_GHMF_2282_MONOMER or MetaCyc_GHMF_2292_MONOMER or MetaCyc_GHMF_2309_MONOMER or MetaCyc_GHMF_2382_MONOMER or MetaCyc_GHMF_2465_MONOMER or MetaCyc_GHMF_2490_MONOMER or MetaCyc_GHMF_2574_MONOMER or MetaCyc_GHMF_2591_MONOMER or MetaCyc_GHMF_2619_MONOMER or MetaCyc_GHMF_2621_MONOMER or MetaCyc_GHMF_2625_MONOMER or MetaCyc_GHMF_2640_MONOMER or MetaCyc_GHMF_2641_MONOMER or MetaCyc_GHMF_2706_MONOMER or MetaCyc_GHMF_2709_MONOMER or MetaCyc_GHMF_2710_MONOMER or MetaCyc_GHMF_2719_MONOMER or MetaCyc_GHMF_2959_MONOMER or MetaCyc_GHMF_3138_MONOMER or MetaCyc_GHMF_3154_MONOMER or MetaCyc_GHMF_3260_MONOMER or MetaCyc_GHMF_3397_MONOMER or MetaCyc_GHMF_3407_MONOMER or MetaCyc_GHMF_3753_MONOMER or MetaCyc_GHMF_3759_MONOMER or MetaCyc_GHMF_3764_MONOMER or MetaCyc_GHMF_3938_MONOMER or MetaCyc_GHMF_4032_MONOMER or MetaCyc_GHMF_4126_MONOMER or MetaCyc_GHMF_4134_MONOMER or MetaCyc_GHMF_4141_MONOMER or MetaCyc_GHMF_4167_MONOMER or MetaCyc_GHMF_4170_MONOMER or MetaCyc_GHMF_4233_MONOMER or MetaCyc_GHMF_5548_MONOMER or MetaCyc_GHMF_5551_MONOMER or MetaCyc_GHMF_5565_MONOMER or MetaCyc_GHMF_5740_MONOMER or MetaCyc_GHMF_6227_MONOMER or MetaCyc_GHMF_6273_MONOMER or MetaCyc_GHMF_6385_MONOMER or MetaCyc_GHMF_6535_MONOMER | -
MNXR20966_i | a 3R-hydroxy cis Δ7-tetradecenoyl-[acp] ⇌ a trans-Δ3-cis-Δ7-tetradecenoyl-[acp] + H2O | intracellular | 4.2.1.59 | - | -
MNXR20967_i | H(+) + a trans-Δ3-cis-Δ7-tetradecenoyl-[acp] + NADPH ⇌ a cis-Δ7-tetradecenoyl-[acp] + NADP(+) | intracellular | 1.3.1.10 | - | -